AGORA2 Escherichia coli P0304777 7: Pentose and glucuronate interconversions
Organism: Escherichia coli P0304777 7
16 reactions and 15 genes.

1. arabinose-5-phosphate isomerase, EC 5.3.1.13
   D-ribulose 5-phosphate(2-) <=> D-Arabinose 5-phosphate  (cytosol)
   Genes: ECP03047777_RS07560

2. altronate hydrolase, EC 4.2.1.7
   D-Altronate => 2-Dehydro-3-deoxy-D-gluconate + H2O  (cytosol)
   Genes: ECP03047777_RS08110

3. 2-dehydro-3-deoxygluconokinase, EC 2.7.1.178, 2.7.1.45
   2-Dehydro-3-deoxy-D-gluconate + ATP => 2-Dehydro-3-deoxy-D-gluconate 6-phosphate + ADP + H+  (cytosol)
   Genes: ECP03047777_RS06315

4. L-arabinose isomerase, EC 5.3.1.4
   L-arabinose <=> L-Ribulose  (cytosol)
   Genes: ECP03047777_RS23340

5. glucuronate isomerase (D-glucuronate), EC 5.3.1.12
   D-glucuronate <=> D-Fructuronate  (cytosol)
   Genes: ECP03047777_RS08105

6. Mannonate oxidoreductase, EC 1.1.1.57
   D-Mannonate + NAD+ <=> D-Fructuronate + H+ + NADH  (cytosol)
   Genes: ECP03047777_RS15920 or ECP03047777_RS02030

7. glucuronate isomerase (D-galacturonate), EC 5.3.1.12
   D-Galacturonate <=> D-Tagaturonate  (cytosol)
   Genes: ECP03047777_RS08105

8. tagaturonate reductase, EC 1.1.1.58
   D-Altronate + NAD+ <=> H+ + NADH + D-Tagaturonate  (cytosol)
   Genes: ECP03047777_RS16055

9. 3-keto-L-gulonate 6-phosphate decarboxylase, EC 4.1.1.85
   3-keto-L-gulonate-6-phosphate + H+ => CO2 + L-Xylulose 5-phosphate  (cytosol)
   Genes: ECP03047777_RS02740

10. L-ribulose-5-phosphate 3-epimerase, EC 5.1.3.22, 5.-.-.-
   L-Ribulose 5-phosphate <=> L-Xylulose 5-phosphate  (cytosol)
   Genes: 1116168.3.3589_38.peg

11. D-mannonate hydrolyase, EC 4.2.1.8
   D-Mannonate => 2-Dehydro-3-deoxy-D-gluconate + H2O  (cytosol)
   Genes: ECP03047777_RS02035

12. L-ribulose-phosphate 4-epimerase, EC 5.1.3.4
   L-Ribulose 5-phosphate <=> D-xylulose 5-phosphate(2-)  (cytosol)
   Genes: ECP03047777_RS23345

13. Rhamnulokinase, EC 2.7.1.5
   ATP + L-xylulose <=> ADP + H+ + L-Xylulose 1-phosphate  (cytosol)
   Genes: ECP03047777_RS04235

14. xylose isomerase, EC 5.3.1.5
   aldehydo-D-xylose <=> D-xylulose  (cytosol)
   Genes: ECP03047777_RS06100

15. 3-Dehydro-L-gulonate:NAD+ 2-oxidoreductase, EC 1.1.1.130
   3-dehydro-L-gulonate + NADP+ <=> (4R,5S)-4,5,6-trihydroxy-2,3-dioxohexanoate + H+ + NADPH  (cytosol)
   Genes: ECP03047777_RS06055

16. 2,3 dioxo-L-gulonate reductase, EC 1.1.1.-
   (4R,5S)-4,5,6-trihydroxy-2,3-dioxohexanoate + H+ + NADH => 3-dehydro-L-gulonate + NAD+  (cytosol)
   Genes: ECP03047777_RS06055